2015_04_09_model (marichards/methanococcus): Exchange and demand reactions
Organism: an organism or community that the file does not name
48 reactions.

Boundary reactions, extracellular space, both ways: Mg; Phosphate; K; Fe2; Cl-; Co2; Thiamin; fe3; H2O; CO2; Zn2; Nicotinamide_ribonucleotide; Folate; Cu2; Mn2; Ca2; octadecenoate; NH3; H2S; Ni2.
Boundary reactions, extracellular space, leaves the system: H; Nitrate; Na; L-Proline; Taurine; BET; HYXN; Cytosine; Uracil; Urea; ddca; Spermine; Dephospho-CoA; Cobinamide; Octadecanoate (n-C18:0); Oxidized_glutathione; Myristic_acid; Acetate; N2.
Boundary reactions, extracellular space, closed by default: L-Glutamine; Formate; L-Alanine; D-Alanine.
Boundary reactions, cytosol, leaves the system: glycogenn-1; Biomass; EX_Methane.
Boundary reactions, cytosol, enters the system: H2.
Boundary reactions, cytosol, both ways: Hydroxypyruvaldehyde_phosphate.